One subsystem of SGB_010 (petemeng/metagenomics-best-practices), a genome-scale metabolic model of an organism or community that the file does not name: 7 reactions and 3 genes.

1. D-glucose-6-phosphate aldose-ketose-isomerase, EC 5.3.1.9
   D-glucose-6-phosphate <-> D-fructose-6-phosphate  (cytosol)
   Genes: SGB_010__k141_13350_10 or SGB_010__k141_731_19

2. D-mannose-6-phosphate aldose-ketose-isomerase, EC 5.3.1.8
   D-mannose-6-phosphate <-> D-fructose-6-phosphate  (cytosol)
   Genes: SGB_010__k141_13350_10

3. beta-D-Glucose 6-phosphate ketol-isomerase, EC 5.3.1.9
   beta-D-Glucose 6-phosphate <-> D-fructose-6-phosphate  (cytosol)
   Genes: SGB_010__k141_13350_10 or SGB_010__k141_731_19

4. D-Mannose 6-phosphate 1,6-phosphomutase, EC 5.4.2.8
   D-mannose-6-phosphate <-> D-Mannose1-phosphate  (cytosol)
   Genes: SGB_010__k141_13350_10 or SGB_010__k141_7626_91

5. alpha-D-Glucose 6-phosphate ketol-isomerase, EC 5.3.1.9
   D-glucose-6-phosphate <-> beta-D-Glucose 6-phosphate  (cytosol)
   Genes: SGB_010__k141_13350_10 or SGB_010__k141_731_19

6. D-mannose-6-phosphate aldose-ketose-isomerase, EC 5.3.1.8
   D-mannose-6-phosphate <-> 6-O-phosphonato-beta-D-fructofuranose  (cytosol)
   Genes: SGB_010__k141_13350_10

7. alpha-D-Glucose 6-phosphate ketol-isomerase, EC 5.3.1.9
   6-O-phosphonato-alpha-D-glucopyranose <-> 6-O-phosphonato-beta-D-fructofuranose  (cytosol)
   Genes: SGB_010__k141_13350_10 or SGB_010__k141_731_19

Genes: SGB_010__k141_13350_10, SGB_010__k141_731_19, SGB_010__k141_7626_91

Subsystem: GDP-mannose biosynthesis